One subsystem of genome-scale metabolic model for Pseudomonas aeruginosa PAO1 (medeirosfilho1/Integration-paeruginosa), a genome-scale metabolic model of Pseudomonas aeruginosa PAO1: 87 reactions and 54 genes (part 13 of 17).

(continued) PA3454) or (PA1737 and PA2815 and PA3426 and PA3454) or (PA1737 and PA2815 and PA3454) and PA4330 or (PA1737 and PA2815 and PA3454) and PA5188 or (PA1737 and PA2841 and PA2940 and PA4435) or (PA1737 and PA2841 and PA2940 and PA4994) or (PA1737 and PA2841 and foaB [PA3013] and PA4435) or (PA1737 and PA2841 and foaB [PA3013] and PA4994) or (PA1737 and PA2841 and PA3454 and PA4435) or (PA1737 and PA2841 and PA3454 and PA4994) or PA1737 and (PA2940 and faoA [PA3014] and PA4435) or PA1737 and (PA2940 and faoA [PA3014] and PA4994) or (PA1737 and PA2940 and PA3426 and PA4435) or (PA1737 and PA2940 and PA3426 and PA4994) or (PA1737 and PA2940 and PA4330 and PA4435) or (PA1737 and PA2940 and PA4330 and PA4994) or (PA1737 and PA2940 and PA4435) and PA5188 or (PA1737 and PA2940 and PA4994) and PA5188 or PA1737 and (foaB [PA3013] and faoA [PA3014] and PA4435) or PA1737 and (foaB [PA3013] and faoA [PA3014] and PA4994) or (PA1737 and foaB [PA3013] and PA3426 and PA4435) or (PA1737 and foaB [PA3013] and PA3426 and PA4994) or (PA1737 and foaB [PA3013] and PA4330 and PA4435) or (PA1737 and foaB [PA3013] and PA4330 and PA4994) or (PA1737 and foaB [PA3013] and PA4435) and PA5188 or (PA1737 and foaB [PA3013] and PA4994) and PA5188 or PA1737 and (faoA [PA3014] and PA3454 and PA4435) or PA1737 and (faoA [PA3014] and PA3454 and PA4994) or (PA1737 and PA3426 and PA3454 and PA4435) or (PA1737 and PA3426 and PA3454 and PA4994) or (PA1737 and PA3454 and PA4330 and PA4435) or (PA1737 and PA3454 and PA4330 and PA4994) or (PA1737 and PA3454 and PA4435) and PA5188 or (PA1737 and PA3454 and PA4994) and PA5188 or PA1748 and (PA2550 and PA2940 and faoA [PA3014]) or (PA1748 and PA2550 and PA2940 and PA5188) or PA1748 and (PA2550 and foaB [PA3013] and faoA [PA3014]) or (PA1748 and PA2550 and foaB [PA3013] and PA5188) or PA1748 and (PA2550 and faoA [PA3014] and PA3454) or (PA1748 and PA2550 and PA3454 and PA5188) or PA1748 and (PA2815 and PA2940 and faoA [PA3014]) or (PA1748 and PA2815 and PA2940 and PA5188) or PA1748 and (PA2815 and foaB [PA3013] and faoA [PA3014]) or (PA1748 and PA2815 and foaB [PA3013] and PA5188) or PA1748 and (PA2815 and faoA [PA3014] and PA3454) or (PA1748 and PA2815 and PA3454 and PA5188) or PA1748 and (PA2940 and faoA [PA3014] and PA4435) or PA1748 and (PA2940 and faoA [PA3014] and PA4994) or (PA1748 and PA2940 and PA4435 and PA5188) or (PA1748 and PA2940 and PA4994 and PA5188) or PA1748 and (foaB [PA3013] and faoA [PA3014] and PA4435) or PA1748 and (foaB [PA3013] and faoA [PA3014] and PA4994) or (PA1748 and foaB [PA3013] and PA4435 and PA5188) or (PA1748 and foaB [PA3013] and PA4994 and PA5188) or PA1748 and (faoA [PA3014] and PA3454 and PA4435) or PA1748 and (faoA [PA3014] and PA3454 and PA4994) or (PA1748 and PA3454 and PA4435 and PA5188) or (PA1748 and PA3454 and PA4994 and PA5188) or PA1821 and (PA2550 and PA2940 and faoA [PA3014]) or (PA1821 and PA2550 and PA2940 and PA5188) or PA1821 and (PA2550 and foaB [PA3013] and faoA [PA3014]) or (PA1821 and PA2550 and foaB [PA3013] and PA5188) or PA1821 and (PA2550 and faoA [PA3014] and PA3454) or (PA1821 and PA2550 and PA3454 and PA5188) or PA1821 and (PA2815 and PA2940 and faoA [PA3014]) or (PA1821 and PA2815 and PA2940 and PA5188) or PA1821 and (PA2815 and foaB [PA3013] and faoA [PA3014]) or (PA1821 and PA2815 and foaB [PA3013] and PA5188) or PA1821 and (PA2815 and faoA [PA3014] and PA3454) or (PA1821 and PA2815 and PA3454 and PA5188) or PA1821 and (PA2940 and faoA [PA3014] and PA4435) or PA1821 and (PA2940 and faoA [PA3014] and PA4994) or (PA1821 and PA2940 and PA4435 and PA5188) or (PA1821 and PA2940 and PA4994 and PA5188) or PA1821 and (foaB [PA3013] and faoA [PA3014] and PA4435) or PA1821 and (foaB [PA3013] and faoA [PA3014] and PA4994) or (PA1821 and foaB [PA3013] and PA4435 and PA5188) or (PA1821 and foaB [PA3013] and PA4994 and PA5188) or PA1821 and (faoA [PA3014] and PA3454 and PA4435) or PA1821 and (faoA [PA3014] and PA3454 and PA4994) or (PA1821 and PA3454 and PA4435 and PA5188) or (PA1821 and PA3454 and PA4994 and PA5188) or (PA2550 and PA2767 and PA2940 and faoA [PA3014]) or (PA2550 and PA2767 and PA2940 and PA5188) or (PA2550 and PA2767 and foaB [PA3013] and faoA [PA3014]) or (PA2550 and PA2767 and foaB [PA3013] and PA5188) or (PA2550 and PA2767 and faoA [PA3014] and PA3454) or (PA2550 and PA2767 and PA3454 and PA5188) or (PA2550 and PA2841 and PA2940 and faoA [PA3014]) or (PA2550 and PA2841 and PA2940 and PA5188) or (PA2550 and PA2841 and foaB [PA3013] and faoA [PA3014]) or (PA2550 and PA2841 and foaB [PA3013] and PA5188) or (PA2550 and PA2841 and faoA [PA3014] and PA3454) or (PA2550 and PA2841 and PA3454 and PA5188) or (PA2550 and PA2940 and faoA [PA3014]) and PA3426 or (PA2550 and PA2940 and faoA [PA3014]) and PA4330 or (PA2550 and PA2940 and faoA [PA3014]) and PA5188 or (PA2550 and PA2940 and PA3426 and PA5188) or (PA2550 and PA2940 and PA4330 and PA5188) or (PA2550 and foaB [PA3013] and faoA [PA3014]) and PA3426 or (PA2550 and foaB [PA3013] and faoA [PA3014]) and PA4330 or (PA2550 and foaB [PA3013] and faoA [PA3014]) and PA5188 or (PA2550 and foaB [PA3013] and PA3426 and PA5188) or (PA2550 and foaB [PA3013] and PA4330 and PA5188) or (PA2550 and faoA [PA3014] and PA3426 and PA3454) or (PA2550 and faoA [PA3014] and PA3454) and PA4330 or (PA2550 and faoA [PA3014] and PA3454) and PA5188 or (PA2550 and PA3426 and PA3454 and PA5188) or (PA2550 and PA3454 and PA4330 and PA5188) or PA2767 and (PA2815 and PA2940 and faoA [PA3014]) or (PA2767 and PA2815 and PA2940 and PA5188) or PA2767 and (PA2815 and foaB [PA3013] and faoA [PA3014]) or (PA2767 and PA2815 and foaB [PA3013] and PA5188) or PA2767 and (PA2815 and faoA [PA3014] and PA3454) or (PA2767 and PA2815 and PA3454 and PA5188) or PA2767 and (PA2940 and faoA [PA3014] and PA4435) or PA2767 and (PA2940 and faoA [PA3014] and PA4994) or (PA2767 and PA2940 and PA4435 and PA5188) or (PA2767 and PA2940 and PA4994 and PA5188) or PA2767 and (foaB [PA3013] and faoA [PA3014] and PA4435) or PA2767 and (foaB [PA3013] and faoA [PA3014] and PA4994) or (PA2767 and foaB [PA3013] and PA4435 and PA5188) or (PA2767 and foaB [PA3013] and PA4994 and PA5188) or PA2767 and (faoA [PA3014] and PA3454 and PA4435) or PA2767 and (faoA [PA3014] and PA3454 and PA4994) or (PA2767 and PA3454 and PA4435 and PA5188) or (PA2767 and PA3454 and PA4994 and PA5188) or (PA2815 and PA2841 and PA2940 and faoA [PA3014]) or (PA2815 and PA2841 and PA2940 and PA5188) or (PA2815 and PA2841 and foaB [PA3013] and faoA [PA3014]) or (PA2815 and PA2841 and foaB [PA3013] and PA5188) or (PA2815 and PA2841 and faoA [PA3014] and PA3454) or (PA2815 and PA2841 and PA3454 and PA5188) or (PA2815 and PA2940 and faoA [PA3014]) and PA3426 or (PA2815 and PA2940 and faoA [PA3014]) and PA4330 or (PA2815 and PA2940 and faoA [PA3014]) and PA5188 or (PA2815 and PA2940 and PA3426 and PA5188) or (PA2815 and PA2940 and PA4330 and PA5188) or (PA2815 and foaB [PA3013] and faoA [PA3014]) and PA3426 or (PA2815 and foaB [PA3013] and faoA [PA3014]) and PA4330 or (PA2815 and foaB [PA3013] and faoA [PA3014]) and PA5188 or (PA2815 and foaB [PA3013] and PA3426 and PA5188) or (PA2815 and foaB [PA3013] and PA4330 and PA5188) or (PA2815 and faoA [PA3014] and PA3426 and PA3454) or (PA2815 and faoA [PA3014] and PA3454) and PA4330 or (PA2815 and faoA [PA3014] and PA3454) and PA5188 or (PA2815 and PA3426 and PA3454 and PA5188) or (PA2815 and PA3454 and PA4330 and PA5188) or PA2841 and (PA2940 and faoA [PA3014] and PA4435) or PA2841 and (PA2940 and faoA [PA3014] and PA4994) or (PA2841 and PA2940 and PA4435 and PA5188) or (PA2841 and PA2940 and PA4994 and PA5188) or PA2841 and (foaB [PA3013] and faoA [PA3014] and PA4435) or PA2841 and (foaB [PA3013] and faoA [PA3014] and PA4994) or (PA2841 and foaB [PA3013] and PA4435 and PA5188) or (PA2841 and foaB [PA3013] and PA4994 and PA5188) or PA2841 and (faoA [PA3014] and PA3454 and PA4435) or PA2841 and (faoA [PA3014] and PA3454 and PA4994) or (PA2841 and PA3454 and PA4435 and PA5188) or (PA2841 and PA3454 and PA4994 and PA5188) or (PA2940 and faoA [PA3014] and PA3426 and PA4435) or (PA2940 and faoA [PA3014] and PA3426 and PA4994) or (PA2940 and faoA [PA3014] and PA4330 and PA4435) or (PA2940 and faoA [PA3014] and PA4330 and PA4994) or (PA2940 and faoA [PA3014] and PA4435) and PA5188 or (PA2940 and faoA [PA3014] and PA4994) and PA5188 or (PA2940 and PA3426 and PA4435 and PA5188) or (PA2940 and PA3426 and PA4994 and PA5188) or (PA2940 and PA4330 and PA4435 and PA5188) or (PA2940 and PA4330 and PA4994 and PA5188) or (foaB [PA3013] and faoA [PA3014] and PA3426 and PA4435) or (foaB [PA3013] and faoA [PA3014] and PA3426 and PA4994) or (foaB [PA3013] and faoA [PA3014] and PA4330 and PA4435) or (foaB [PA3013] and faoA [PA3014] and PA4330 and PA4994) or (foaB [PA3013] and faoA [PA3014] and PA4435) and PA5188 or (foaB [PA3013] and faoA [PA3014] and PA4994) and PA5188 or (foaB [PA3013] and PA3426 and PA4435 and PA5188) or (foaB [PA3013] and PA3426 and PA4994 and PA5188) or (foaB [PA3013] and PA4330 and PA4435 and PA5188) or (foaB [PA3013] and PA4330 and PA4994 and PA5188) or (faoA [PA3014] and PA3426 and PA3454 and PA4435) or (faoA [PA3014] and PA3426 and PA3454 and PA4994) or (faoA [PA3014] and PA3454 and PA4330 and PA4435) or (faoA [PA3014] and PA3454 and PA4330 and PA4994) or (faoA [PA3014] and PA3454 and PA4435) and PA5188 or (faoA [PA3014] and PA3454 and PA4994) and PA5188 or (PA3426 and PA3454 and PA4435 and PA5188) or (PA3426 and PA3454 and PA4994 and PA5188) or (PA3454 and PA4330 and PA4435 and PA5188) or (PA3454 and PA4330 and PA4994 and PA5188). PROTEIN_ASSOCIATION: (PA0879 or PA1187 or PA1535 or PA2550 or PA4435 or PA4994 or PA2815) and (PA0744 or PA0745 or PA1021 or PA1240 or PA1629 or PA1737 or PA1748 or PA1821 or PA2767 or PA2841 or FaoA or PA3426 or PA4330) and (PA1737 or FaoA or PA5188) and (PA2940 or FoaB or PA3454)
PROTEIN_CLASS: 2.3.1.16|1.1.1.35|4.2.1.17|1.3.8.7|1.3.99.-
SOURCE: Curation
DGR: null
DGR_ERROR: null
KEGG: null
METACYC: null
BIGG: null
IMO1056: null
KEGG_PATHWAY: null
METACYC_PATHWAY: null
MODELSEED_PATHWAY: null
REFERENCES: null

Subsystem: Fatty acid degradation